Aminoacyl-tRNA biosynthesis in Selenomonas ruminantium subsp. lactilytica (strain NBRC 103574 / TAM6421)
Subsystem of Path2Models BMID000000140357, a genome-scale metabolic model of Selenomonas ruminantium subsp. lactilytica (strain NBRC 103574 / TAM6421). It holds 23 reactions and 25 genes.
The model assigns no subsystems; reactions are grouped by the KEGG pathway of their KEGG reaction, so a group may be only a fragment of its pathway. Arrows are two-way because the pipeline did not curate directions.

1. 10-Formyltetrahydrofolate:L-methionyl-tRNA N-formyltransferase, EC 2.1.2.9
   (6S)-5,6,7,8-tetrahydrofolate + N-formylmethionyl-tRNA(fMet) ⇌ 10-formyltetrahydrofolate(2-) + Met-tRNA(Met)  (intracellular)
   Genes: SELR_17640

2. L-Methionine:tRNAMet ligase (AMP-forming), EC 6.1.1.10
   H(+) + diphosphate(3-) + AMP + Met-tRNA(Met) ⇌ ATP + L-methionine zwitterion + tRNA(Met)  (intracellular)
   Genes: SELR_01910

3. L-Cysteine:tRNA(Cys) ligase (AMP-forming), EC 6.1.1.16
   H(+) + ATP + L-cysteine zwitterion + tRNA(Cys) ⇌ diphosphate(3-) + AMP + L-cysteinyl-tRNA(Cys)  (intracellular)
   Genes: SELR_07680

4. L-glutamate:tRNA(Glu) ligase (AMP-forming), EC 6.1.1.17, 6.1.1.24
   ATP + L-glutamate + tRNA(Glu) ⇌ diphosphate(3-) + AMP + L-glutamyl-tRNA(Glu)  (intracellular)
   Genes: SELR_06170

5. Glu-tRNA(Gln):L-glutamine amido-ligase(ADP-forming), EC 6.3.5.7
   H2O + ATP + L-glutamine zwitterion + L-glutamyl-tRNA(Glu) ⇌ 2 H(+) + ADP + L-glutamate + Gln-tRNA(Gln) + phosphate  (intracellular)
   Genes: SELR_20490 or SELR_20500 or SELR_20510

6. L-Glutamine:tRNA(Gln) ligase (AMP-forming), EC 6.1.1.18
   H(+) + diphosphate(3-) + AMP + Gln-tRNA(Gln) ⇌ ATP + L-glutamine zwitterion + tRNA(Gln)  (intracellular)
   Genes: SELR_21040

7. Asp-tRNA(Asn):L-glutamine amido-ligase (ADP-forming), EC 6.3.5.6
   H2O + ATP + L-glutamine zwitterion + L-aspartyl-tRNA(Asn) ⇌ 2 H(+) + ADP + L-glutamate + Asn-tRNA(Asn) + phosphate  (intracellular)
   Genes: SELR_20490 or SELR_20500 or SELR_20510

8. L-Isoleucine:tRNA(Ile) ligase (AMP-forming), EC 6.1.1.5
   H(+) + diphosphate(3-) + AMP + L-isoleucyl-tRNA(Ile) ⇌ L-isoleucine zwitterion + ATP + tRNA(Ile)  (intracellular)
   Genes: SELR_22870

9. L-Histidine:tRNA(His) ligase (AMP-forming), EC 6.1.1.21
   H(+) + diphosphate(3-) + AMP + L-histidyl-tRNA(His) ⇌ L-histidine zwitterion + ATP + tRNA(His)  (intracellular)
   Genes: SELR_09510

10. L-Phenylalanine:tRNA(Ala) ligase (AMP-forming), EC 6.1.1.20
   H(+) + diphosphate(3-) + AMP + L-phenylalanyl-tRNA(Phe) ⇌ ATP + tRNA(Phe) + L-phenylalanine  (intracellular)
   Genes: SELR_09120 or SELR_09130

11. L-Arginine:tRNA(Arg) ligase (AMP-forming), EC 6.1.1.19
   2 H(+) + diphosphate(3-) + AMP + Arg-tRNA(Arg) ⇌ ATP + L-argininium(1+) + tRNA(Arg)  (intracellular)
   Genes: SELR_21940

12. glycine:tRNA(Gly) ligase (AMP-forming), EC 6.1.1.14
   H(+) + diphosphate(3-) + AMP + glycyl-tRNA(Gly) ⇌ glycine + ATP + tRNA(Gly)  (intracellular)
   Genes: SELR_05710 or SELR_05720

13. L-Aspartate:tRNA(Asp) ligase (AMP-forming), EC 6.1.1.12, 6.1.1.23
   ATP + L-aspartate(1-) + tRNA(Asp) ⇌ diphosphate(3-) + AMP + L-aspartyl-tRNA(Asn)  (intracellular)
   Genes: SELR_09520

14. L-Serine:tRNA(Ser) ligase (AMP-forming), EC 6.1.1.11
   H(+) + diphosphate(3-) + AMP + L-seryl-tRNA(Ser) ⇌ ATP + L-serine + tRNA(Ser)  (intracellular)
   Genes: SELR_01670

15. L-serine:tRNASec ligase (AMP-forming), EC 6.1.1.11
   H(+) + ATP + L-serine + tRNA(Sec) ⇌ diphosphate(3-) + AMP + L-seryl-tRNA(Sec)  (intracellular)
   Genes: SELR_01670

16. L-Valine:tRNAVal ligase (AMP-forming), EC 6.1.1.9
   H(+) + diphosphate(3-) + AMP + L-valyl-tRNA(Val) ⇌ L-valine zwitterion + ATP + tRNA(Val)  (intracellular)
   Genes: SELR_10360

17. L-Alanine:tRNA(Ala) ligase (AMP-forming), EC 6.1.1.7
   H(+) + diphosphate(3-) + AMP + Ala-tRNA(Ala) ⇌ ATP + L-alanine zwitterion + tRNA(Ala)  (intracellular)
   Genes: SELR_15260

18. L-Lysine:tRNALys ligase (AMP-forming), EC 6.1.1.6
   H(+) + ATP + L-lysinium(1+) + MNXM95609 ⇌ diphosphate(3-) + AMP + L-lysyl-tRNA(Lys)  (intracellular)
   Genes: SELR_17060

19. L-Leucine:tRNA(Leu) ligase (AMP-forming), EC 6.1.1.4
   H(+) + diphosphate(3-) + AMP + Leu-tRNA(Leu) ⇌ L-leucine zwitterion + ATP + tRNA(Leu)  (intracellular)
   Genes: SELR_20640

20. L-Threonine:tRNA(Thr) ligase (AMP-forming), EC 6.1.1.3
   H(+) + diphosphate(3-) + AMP + L-threonyl-tRNA(Thr) ⇌ L-threonine zwitterion + ATP + tRNA(Thr)  (intracellular)
   Genes: SELR_09230

21. L-Tryptophan -tRNA(Trp) ligase (AMP-forming), EC 6.1.1.2
   H(+) + diphosphate(3-) + AMP + L-tryptophyl-tRNA(Trp) ⇌ ATP + tRNA(Trp) + L-tryptophan zwitterion  (intracellular)
   Genes: SELR_24260

22. L-Tyrosine:tRNA(Tyr) ligase (AMP-forming), EC 6.1.1.1
   H(+) + diphosphate(3-) + AMP + L-tyrosyl-tRNA(Tyr) ⇌ ATP + L-tyrosine zwitterion + tRNA(Tyr)  (intracellular)
   Genes: SELR_19670

23. L-proline:tRNA(Pro) ligase (AMP-forming), EC 6.1.1.15
   H(+) + diphosphate(3-) + AMP + L-prolyl-tRNA(Pro) ⇌ L-proline + ATP + tRNA(Pro)  (intracellular)
   Genes: SELR_06070

Genes: SELR_17640, SELR_06170, SELR_22870, SELR_09510, SELR_09120, SELR_09130, SELR_21940, SELR_21040, SELR_07680, SELR_05710, SELR_05720, SELR_09520, SELR_01670, SELR_01910, SELR_10360, SELR_15260, SELR_17060, SELR_20640, SELR_09230, SELR_24260, SELR_19670, SELR_06070, SELR_20490, SELR_20500, SELR_20510